CDP-diacylglycerol biosynthesis I in an organism or community that the file does not name
Subsystem of bin_015 (David-Lee86/min-com-choc), a genome-scale metabolic model of an organism or community that the file does not name. It holds 4 reactions and 8 genes.

1. sn-Glycerol-3-phosphate:NAD+ 2-oxidoreductase (GLYC3PDEHYDROGBIOSYN-RXN)
   glycerone phosphate + NAD(P)H + H+ => sn-glycerol 3-phosphate + NAD(P)+  (cytosol)
   Genes: bin_015_contig18_10082_10381_-

2. stearoyl-glycerol-3-phosphate O-acyltransferase (RXN-1381)
   an acyl-CoA + sn-glycerol 3-phosphate => a 2-lysophosphatidate + CoA  (cytosol)
   Genes: (bin_015_contig1_138953_140059_+) or (bin_015_contig4_202395_202685_-)

3. 1-acyl-sn-glycero-3-phosphate acyltransferase (RXN-1623)
   an acyl-CoA + a 2-lysophosphatidate => a phosphatidate + CoA  (cytosol)
   Genes: (bin_015_contig20_30923_31363_+) or (bin_015_contig20_30276_30947_+) or (bin_015_contig4_220298_221002_+)

4. CDP diglyceride pyrophosphorylase (CDPDIGLYSYN-RXN)
   CTP + a phosphatidate + H+ => a CDP-diacylglycerol + diphosphate  (cytosol)
   Genes: (bin_015_contig4_101364_101903_+) or (bin_015_contig4_101933_102193_+)

Genes: bin_015_contig18_10082_10381_-, bin_015_contig20_30923_31363_+, bin_015_contig20_30276_30947_+, bin_015_contig4_220298_221002_+, bin_015_contig4_101364_101903_+, bin_015_contig4_101933_102193_+, bin_015_contig1_138953_140059_+, bin_015_contig4_202395_202685_-